# De Novo Triacylglycerol Biosynthesis TG(8:0/14:0/15:0) (SMP0101228, PW102268)

Organism: Mus musculus
Category: Metabolic

## Steps
1. NADH + Dihydroxyacetone phosphate + Hydrogen Ion => NAD + Glycerol 3-phosphate; enzyme: Glycerol-3-phosphate dehydrogenase [NAD(+)], cytoplasmic (Gpd1)
2. Octanoyl-CoA + Glycerol 3-phosphate => Coenzyme A + LPA(8:0/0:0); enzyme: Glycerol-3-phosphate acyltransferase 1, mitochondrial (Gpam)
3. Transport: LPA(8:0/0:0) [Mitochondrial Outer Membrane] => LPA(8:0/0:0) [Endoplasmic Reticulum Membrane]
4. LPA(8:0/0:0) + Tetradecanoyl-CoA => Coenzyme A + PA(8:0/14:0); enzyme: 1-acyl-sn-glycerol-3-phosphate acyltransferase beta (Agpat2)
5. Water + PA(8:0/14:0) => DG(8:0/14:0/0:0) + Phosphate; enzyme: Phosphatidate phosphatase LPIN1 (Lpin1)
6. Pentadecanoyl-CoA + DG(8:0/14:0/0:0) => Coenzyme A + TG(8:0/14:0/15:0); enzyme: Diacylglycerol O-acyltransferase 1 (Dgat1)

## Linked pathways
Glycolysis via Dihydroxyacetone phosphate

## Proteins
Diacylglycerol O-acyltransferase 1 (Dgat1, Q9Z2A7); Glycerol-3-phosphate acyltransferase 1, mitochondrial (Gpam, Q61586); Phosphatidate phosphatase LPIN1 (Lpin1, Q91ZP3); 1-acyl-sn-glycerol-3-phosphate acyltransferase beta (Agpat2, Q8K3K7); Glycerol-3-phosphate dehydrogenase [NAD(+)], cytoplasmic (Gpd1, P13707)

## Metabolites
Coenzyme A; DG(8:0/14:0/0:0); Dihydroxyacetone phosphate; Glycerol 3-phosphate; Hydrogen Ion; LPA(8:0/0:0); NAD; NADH; Octanoyl-CoA; PA(8:0/14:0); Pentadecanoyl-CoA; Phosphate; TG(8:0/14:0/15:0); Tetradecanoyl-CoA; Water

## Summary
A triglyceride (TG, triacylglycerol, TAG, or triacylglyceride) is an ester derived from glycerol and three fatty acids. Triglycerides are the main constituents of body fat in humans and other animals, as well as vegetable fat. They are also present in the blood to enable the bidirectional transference of adipose fat and blood glucose from the liver, and are a major component of human skin oils (Wikipedia). De novo biosynthesis of triglycerides is also known as the phosphatidic acid pathway, and it is mainly associated with the liver and adipose tissue. All membrane-localized enzymes are coloured dark green in the image. First, dihydroxyacetone phosphate (or glycerone phosphate) from glycolysis is used by the cytosolic enzyme glycerol-3-phosphate dehydrogenase [NAD(+)] to synthesize sn-glycerol 3-phosphate. Second, the mitochondrial outer membrane enzyme glycerol-3-phosphate acyltransferase esterifies an acyl-group to the sn-1 position of sn-glycerol 3-phosphate to form 1-acyl-sn-glycerol 3-phosphate (lysophosphatidic acid or LPA). The next three steps are localized to the endoplasmic reticulum membrane. The enzyme 1-acyl-sn-glycerol-3-phosphate acyltransferase converts LPA into phosphatidic acid (1,2-diacyl-sn-glycerol 3-phosphate) by esterifying an acyl-group to the sn-2 position of the glycerol backbone. Next, magnesium-dependent phosphatidate phosphatase catalyzes the conversion of phosphatidic acid into diacylglycerol. Last, the enzyme diacylglycerol O-acyltransferase synthesizes triacylglycerol from diacylglycerol and a fatty acyl-CoA.